A KEGG organism pathway
Organism: Ectopseudomonas mendocina ymp (Prokaryotes > Bacteria > other Gammaproteobacteria > Ectopseudomonas)
The steps and any description are KEGG's general ones. This genome's genes are matched to them by orthology.

## Reaction sequence 1
(1) Nitrate => Nitrite. Nitrite + Acceptor + H2O <=> Nitrate + Reduced acceptor (R00798, EC 1.7.99.-). Catalysed by assimilatory nitrate reductase catalytic subunit: Pmen_2094; nitrate reductase (cytochrome): Pmen_2981; nitrate reductase (cytochrome), electron transfer subunit: Pmen_2982.
(2) Nitrite => Ammonia. Ammonia + 3 NAD+ + 2 H2O <=> Nitrite + 3 NADH + 3 H+ (R00787, EC 1.7.1.4). Catalysed by nitrite reductase [NAD(P)H] small subunit: Pmen_2095; nitrite reductase [NAD(P)H] large subunit: Pmen_2096. Alternatively: Ammonia + 3 NADP+ + 2 H2O <=> Nitrite + 3 NADPH + 3 H+ (R00789, EC 1.7.1.4). Catalysed by nitrite reductase [NAD(P)H] small subunit: Pmen_2095; nitrite reductase [NAD(P)H] large subunit: Pmen_2096.

## Further reactions
* Nitrate => Nitrite. 2 Ferrocytochrome + Nitrate <=> 2 Ferricytochrome + Nitrite + H2O (R03071, EC 1.9.6.1). Catalysed by nitrate reductase (cytochrome): Pmen_2981.

Name of this pathway: Nitrogen cycle - Ectopseudomonas mendocina ymp
KEGG pathway pmy01310
Class: Pathway map

This map is essentially the same as map00910 Nitrogen metabolism, but an emphasis here is how chemical compounds are transformed as a biogeochemical cycle and how different microorganisms are involved in specific transformation processes represented by KEGG module M numbers. They include: nitrogen fixation of converting atmospheric nitrogen to ammonia by diazotrophs, such as Rhizobium and Klebsiella, nitrification or oxidation of ammonia to nitrite and nitrate by denitrifying bacteria, such as Nitrosospira, denitrification or reduction of nitrate ultimately to molecular nitrogen by denitrifying bacteria, such as Pseudomonas, dissimilatory nitrate reduction from nitrate to ammonia by many bacteria including Enterobacteria, and annamox or anaerobic ammonium oxidation for conversion of nitrite and ammonium ion directly to molecular nitrogen by certain Planctomycetota. In the nitrogen cycle, eukaryotes are involved only in the energy-consuming assimilatory nitrate reduction. More details of organism groups responsible for each transformation step can be viewed from Taxonomy mapping.

## Modules complete in this genome
* Assimilatory nitrate reduction, nitrate => ammonia (M00531)
